Biosynthesis of secondary metabolites in an organism that the file does not name (part 5 of 6)
Subsystem of ecModel_batch (Yeast-Species-GEMs, ec_yHMPu5000034710_Kluyveromyces_dobzhanskii_GEM), a genome-scale metabolic model of an organism that the file does not name. It holds 881 reactions and 268 genes.

609. TAG lipase (1-16:0, 2-16:1, 3-16:0), lipid particle (No4)
   pmet_r_3264 [lipid particle] + 0.00015579 prot_A0A0A8L222 [cytoplasm] => H+ [lipid particle] + palmitate [lipid particle] + diglyceride (1-16:0, 2-16:1) [lipid particle]
   Genes: ATG15 [A0A0A8L222_9SACH]

610. TAG lipase (1-16:0, 2-16:1, 3-16:1), lipid particle (arm)
   triglyceride (1-16:0, 2-16:1, 3-16:1) + H2O => pmet_r_3265  (lipid particle)
   Genes: LDH1 [A0A0A8LAC7_9SACH] or TGL4 [A0A0A8KYY9_9SACH] or TGL3 [A0A0A8KZ20_9SACH] or TGL5 [YOR081C]

611. TAG lipase (1-16:0, 2-16:1, 3-16:1), lipid particle (No1)
   0.00015579 prot_A0A0A8LAC7 [cytoplasm] + pmet_r_3265 [lipid particle] => H+ [lipid particle] + palmitoleate [lipid particle] + diglyceride (1-16:0, 2-16:1) [lipid particle]
   Genes: LDH1 [A0A0A8LAC7_9SACH]

612. TAG lipase (1-16:0, 2-16:1, 3-16:1), lipid particle (No2)
   0.00015579 prot_A0A0A8KYY9 [cytoplasm] + pmet_r_3265 [lipid particle] => H+ [lipid particle] + palmitoleate [lipid particle] + diglyceride (1-16:0, 2-16:1) [lipid particle]
   Genes: TGL4 [A0A0A8KYY9_9SACH]

613. TAG lipase (1-16:0, 2-16:1, 3-16:1), lipid particle (No3)
   0.00015579 prot_A0A0A8KZ20 [cytoplasm] + pmet_r_3265 [lipid particle] => H+ [lipid particle] + palmitoleate [lipid particle] + diglyceride (1-16:0, 2-16:1) [lipid particle]
   Genes: TGL3 [A0A0A8KZ20_9SACH]

614. TAG lipase (1-16:0, 2-16:1, 3-18:0), lipid particle (arm)
   triglyceride (1-16:0, 2-16:1, 3-18:0) + H2O => pmet_r_3266  (lipid particle)
   Genes: LDH1 [A0A0A8LAC7_9SACH] or TGL4 [A0A0A8KYY9_9SACH] or TGL3 [A0A0A8KZ20_9SACH] or TGL5 [YOR081C]

615. TAG lipase (1-16:0, 2-16:1, 3-18:0), lipid particle (No1)
   0.00015579 prot_A0A0A8LAC7 [cytoplasm] + pmet_r_3266 [lipid particle] => H+ [lipid particle] + stearate [lipid particle] + diglyceride (1-16:0, 2-16:1) [lipid particle]
   Genes: LDH1 [A0A0A8LAC7_9SACH]

616. TAG lipase (1-16:0, 2-16:1, 3-18:0), lipid particle (No2)
   0.00015579 prot_A0A0A8KYY9 [cytoplasm] + pmet_r_3266 [lipid particle] => H+ [lipid particle] + stearate [lipid particle] + diglyceride (1-16:0, 2-16:1) [lipid particle]
   Genes: TGL4 [A0A0A8KYY9_9SACH]

617. TAG lipase (1-16:0, 2-16:1, 3-18:0), lipid particle (No3)
   0.00015579 prot_A0A0A8KZ20 [cytoplasm] + pmet_r_3266 [lipid particle] => H+ [lipid particle] + stearate [lipid particle] + diglyceride (1-16:0, 2-16:1) [lipid particle]
   Genes: TGL3 [A0A0A8KZ20_9SACH]

618. TAG lipase (1-16:0, 2-16:1, 3-18:1), lipid particle (arm)
   triglyceride (1-16:0, 2-16:1, 3-18:1) + H2O => pmet_r_3267  (lipid particle)
   Genes: LDH1 [A0A0A8LAC7_9SACH] or TGL4 [A0A0A8KYY9_9SACH] or TGL3 [A0A0A8KZ20_9SACH] or TGL5 [YOR081C]

619. TAG lipase (1-16:0, 2-16:1, 3-18:1), lipid particle (No1)
   0.00015579 prot_A0A0A8LAC7 [cytoplasm] + pmet_r_3267 [lipid particle] => H+ [lipid particle] + oleate [lipid particle] + diglyceride (1-16:0, 2-16:1) [lipid particle]
   Genes: LDH1 [A0A0A8LAC7_9SACH]

620. TAG lipase (1-16:0, 2-16:1, 3-18:1), lipid particle (No2)
   0.00015579 prot_A0A0A8KYY9 [cytoplasm] + pmet_r_3267 [lipid particle] => H+ [lipid particle] + oleate [lipid particle] + diglyceride (1-16:0, 2-16:1) [lipid particle]
   Genes: TGL4 [A0A0A8KYY9_9SACH]

621. TAG lipase (1-16:0, 2-16:1, 3-18:1), lipid particle (No3)
   0.00015579 prot_A0A0A8KZ20 [cytoplasm] + pmet_r_3267 [lipid particle] => H+ [lipid particle] + oleate [lipid particle] + diglyceride (1-16:0, 2-16:1) [lipid particle]
   Genes: TGL3 [A0A0A8KZ20_9SACH]

622. TAG lipase (1-16:1, 2-16:1, 3-16:0), lipid particle (arm)
   triglyceride (1-16:1, 2-16:1, 3-16:0) + H2O => pmet_r_3268  (lipid particle)
   Genes: LDH1 [A0A0A8LAC7_9SACH] or TGL4 [A0A0A8KYY9_9SACH] or TGL3 [A0A0A8KZ20_9SACH] or TGL5 [YOR081C]

623. TAG lipase (1-16:1, 2-16:1, 3-16:0), lipid particle (No1)
   0.00015579 prot_A0A0A8LAC7 [cytoplasm] + pmet_r_3268 [lipid particle] => H+ [lipid particle] + palmitate [lipid particle] + diglyceride (1-16:1, 2-16:1) [lipid particle]
   Genes: LDH1 [A0A0A8LAC7_9SACH]

624. TAG lipase (1-16:1, 2-16:1, 3-16:0), lipid particle (No2)
   0.00015579 prot_A0A0A8KYY9 [cytoplasm] + pmet_r_3268 [lipid particle] => H+ [lipid particle] + palmitate [lipid particle] + diglyceride (1-16:1, 2-16:1) [lipid particle]
   Genes: TGL4 [A0A0A8KYY9_9SACH]

625. TAG lipase (1-16:1, 2-16:1, 3-16:0), lipid particle (No3)
   0.00015579 prot_A0A0A8KZ20 [cytoplasm] + pmet_r_3268 [lipid particle] => H+ [lipid particle] + palmitate [lipid particle] + diglyceride (1-16:1, 2-16:1) [lipid particle]
   Genes: TGL3 [A0A0A8KZ20_9SACH]

626. TAG lipase (1-16:1, 2-16:1, 3-16:1), lipid particle (arm)
   triglyceride (1-16:1, 2-16:1, 3-16:1) + H2O => pmet_r_3269  (lipid particle)
   Genes: LDH1 [A0A0A8LAC7_9SACH] or TGL4 [A0A0A8KYY9_9SACH] or TGL3 [A0A0A8KZ20_9SACH] or TGL5 [YOR081C]

627. TAG lipase (1-16:1, 2-16:1, 3-16:1), lipid particle (No1)
   0.00015579 prot_A0A0A8LAC7 [cytoplasm] + pmet_r_3269 [lipid particle] => H+ [lipid particle] + palmitoleate [lipid particle] + diglyceride (1-16:1, 2-16:1) [lipid particle]
   Genes: LDH1 [A0A0A8LAC7_9SACH]

628. TAG lipase (1-16:1, 2-16:1, 3-16:1), lipid particle (No2)
   0.00015579 prot_A0A0A8KYY9 [cytoplasm] + pmet_r_3269 [lipid particle] => H+ [lipid particle] + palmitoleate [lipid particle] + diglyceride (1-16:1, 2-16:1) [lipid particle]
   Genes: TGL4 [A0A0A8KYY9_9SACH]

629. TAG lipase (1-16:1, 2-16:1, 3-16:1), lipid particle (No3)
   0.00015579 prot_A0A0A8KZ20 [cytoplasm] + pmet_r_3269 [lipid particle] => H+ [lipid particle] + palmitoleate [lipid particle] + diglyceride (1-16:1, 2-16:1) [lipid particle]
   Genes: TGL3 [A0A0A8KZ20_9SACH]

630. TAG lipase (1-16:1, 2-16:1, 3-18:0), lipid particle (arm)
   triglyceride (1-16:1, 2-16:1, 3-18:0) + H2O => pmet_r_3270  (lipid particle)
   Genes: LDH1 [A0A0A8LAC7_9SACH] or TGL4 [A0A0A8KYY9_9SACH] or TGL3 [A0A0A8KZ20_9SACH] or TGL5 [YOR081C]

631. TAG lipase (1-16:1, 2-16:1, 3-18:0), lipid particle (No1)
   0.00015579 prot_A0A0A8LAC7 [cytoplasm] + pmet_r_3270 [lipid particle] => H+ [lipid particle] + stearate [lipid particle] + diglyceride (1-16:1, 2-16:1) [lipid particle]
   Genes: LDH1 [A0A0A8LAC7_9SACH]

632. TAG lipase (1-16:1, 2-16:1, 3-18:0), lipid particle (No2)
   0.00015579 prot_A0A0A8KYY9 [cytoplasm] + pmet_r_3270 [lipid particle] => H+ [lipid particle] + stearate [lipid particle] + diglyceride (1-16:1, 2-16:1) [lipid particle]
   Genes: TGL4 [A0A0A8KYY9_9SACH]

633. TAG lipase (1-16:1, 2-16:1, 3-18:0), lipid particle (No3)
   0.00015579 prot_A0A0A8KZ20 [cytoplasm] + pmet_r_3270 [lipid particle] => H+ [lipid particle] + stearate [lipid particle] + diglyceride (1-16:1, 2-16:1) [lipid particle]
   Genes: TGL3 [A0A0A8KZ20_9SACH]

634. TAG lipase (1-16:1, 2-16:1, 3-18:1), lipid particle (arm)
   triglyceride (1-16:1, 2-16:1, 3-18:1) + H2O => pmet_r_3271  (lipid particle)
   Genes: LDH1 [A0A0A8LAC7_9SACH] or TGL4 [A0A0A8KYY9_9SACH] or TGL3 [A0A0A8KZ20_9SACH] or TGL5 [YOR081C]

635. TAG lipase (1-16:1, 2-16:1, 3-18:1), lipid particle (No1)
   0.00015579 prot_A0A0A8LAC7 [cytoplasm] + pmet_r_3271 [lipid particle] => H+ [lipid particle] + oleate [lipid particle] + diglyceride (1-16:1, 2-16:1) [lipid particle]
   Genes: LDH1 [A0A0A8LAC7_9SACH]

636. TAG lipase (1-16:1, 2-16:1, 3-18:1), lipid particle (No2)
   0.00015579 prot_A0A0A8KYY9 [cytoplasm] + pmet_r_3271 [lipid particle] => H+ [lipid particle] + oleate [lipid particle] + diglyceride (1-16:1, 2-16:1) [lipid particle]
   Genes: TGL4 [A0A0A8KYY9_9SACH]

637. TAG lipase (1-16:1, 2-16:1, 3-18:1), lipid particle (No3)
   0.00015579 prot_A0A0A8KZ20 [cytoplasm] + pmet_r_3271 [lipid particle] => H+ [lipid particle] + oleate [lipid particle] + diglyceride (1-16:1, 2-16:1) [lipid particle]
   Genes: TGL3 [A0A0A8KZ20_9SACH]

638. TAG lipase (1-18:0, 2-16:1, 3-16:0), lipid particle (arm)
   triglyceride (1-18:0, 2-16:1, 3-16:0) + H2O => pmet_r_3272  (lipid particle)
   Genes: LDH1 [A0A0A8LAC7_9SACH] or TGL4 [A0A0A8KYY9_9SACH] or TGL3 [A0A0A8KZ20_9SACH] or TGL5 [YOR081C]

639. TAG lipase (1-18:0, 2-16:1, 3-16:0), lipid particle (No1)
   0.00015579 prot_A0A0A8LAC7 [cytoplasm] + pmet_r_3272 [lipid particle] => H+ [lipid particle] + palmitate [lipid particle] + diglyceride (1-18:0, 2-16:1) [lipid particle]
   Genes: LDH1 [A0A0A8LAC7_9SACH]

640. TAG lipase (1-18:0, 2-16:1, 3-16:0), lipid particle (No2)
   0.00015579 prot_A0A0A8KYY9 [cytoplasm] + pmet_r_3272 [lipid particle] => H+ [lipid particle] + palmitate [lipid particle] + diglyceride (1-18:0, 2-16:1) [lipid particle]
   Genes: TGL4 [A0A0A8KYY9_9SACH]

641. TAG lipase (1-18:0, 2-16:1, 3-16:0), lipid particle (No3)
   0.00015579 prot_A0A0A8KZ20 [cytoplasm] + pmet_r_3272 [lipid particle] => H+ [lipid particle] + palmitate [lipid particle] + diglyceride (1-18:0, 2-16:1) [lipid particle]
   Genes: TGL3 [A0A0A8KZ20_9SACH]

642. TAG lipase (1-18:0, 2-16:1, 3-16:1), lipid particle (arm)
   triglyceride (1-18:0, 2-16:1, 3-16:1) + H2O => pmet_r_3273  (lipid particle)
   Genes: LDH1 [A0A0A8LAC7_9SACH] or TGL4 [A0A0A8KYY9_9SACH] or TGL3 [A0A0A8KZ20_9SACH] or TGL5 [YOR081C]

643. TAG lipase (1-18:0, 2-16:1, 3-16:1), lipid particle (No1)
   0.00015579 prot_A0A0A8LAC7 [cytoplasm] + pmet_r_3273 [lipid particle] => H+ [lipid particle] + palmitoleate [lipid particle] + diglyceride (1-18:0, 2-16:1) [lipid particle]
   Genes: LDH1 [A0A0A8LAC7_9SACH]

644. TAG lipase (1-18:0, 2-16:1, 3-16:1), lipid particle (No2)
   0.00015579 prot_A0A0A8KYY9 [cytoplasm] + pmet_r_3273 [lipid particle] => H+ [lipid particle] + palmitoleate [lipid particle] + diglyceride (1-18:0, 2-16:1) [lipid particle]
   Genes: TGL4 [A0A0A8KYY9_9SACH]

645. TAG lipase (1-18:0, 2-16:1, 3-16:1), lipid particle (No3)
   0.00015579 prot_A0A0A8KZ20 [cytoplasm] + pmet_r_3273 [lipid particle] => H+ [lipid particle] + palmitoleate [lipid particle] + diglyceride (1-18:0, 2-16:1) [lipid particle]
   Genes: TGL3 [A0A0A8KZ20_9SACH]

646. TAG lipase (1-18:0, 2-16:1, 3-18:0), lipid particle (arm)
   triglyceride (1-18:0, 2-16:1, 3-18:0) + H2O => pmet_r_3274  (lipid particle)
   Genes: LDH1 [A0A0A8LAC7_9SACH] or TGL4 [A0A0A8KYY9_9SACH] or TGL3 [A0A0A8KZ20_9SACH] or TGL5 [YOR081C]

647. TAG lipase (1-18:0, 2-16:1, 3-18:0), lipid particle (No1)
   0.00015579 prot_A0A0A8LAC7 [cytoplasm] + pmet_r_3274 [lipid particle] => H+ [lipid particle] + stearate [lipid particle] + diglyceride (1-18:0, 2-16:1) [lipid particle]
   Genes: LDH1 [A0A0A8LAC7_9SACH]

648. TAG lipase (1-18:0, 2-16:1, 3-18:0), lipid particle (No2)
   0.00015579 prot_A0A0A8KYY9 [cytoplasm] + pmet_r_3274 [lipid particle] => H+ [lipid particle] + stearate [lipid particle] + diglyceride (1-18:0, 2-16:1) [lipid particle]
   Genes: TGL4 [A0A0A8KYY9_9SACH]

649. TAG lipase (1-18:0, 2-16:1, 3-18:0), lipid particle (No3)
   0.00015579 prot_A0A0A8KZ20 [cytoplasm] + pmet_r_3274 [lipid particle] => H+ [lipid particle] + stearate [lipid particle] + diglyceride (1-18:0, 2-16:1) [lipid particle]
   Genes: TGL3 [A0A0A8KZ20_9SACH]

650. TAG lipase (1-18:0, 2-16:1, 3-18:1), lipid particle (arm)
   triglyceride (1-18:0, 2-16:1, 3-18:1) + H2O => pmet_r_3275  (lipid particle)
   Genes: LDH1 [A0A0A8LAC7_9SACH] or TGL4 [A0A0A8KYY9_9SACH] or TGL3 [A0A0A8KZ20_9SACH] or TGL5 [YOR081C]

651. TAG lipase (1-18:0, 2-16:1, 3-18:1), lipid particle (No1)
   0.00015579 prot_A0A0A8LAC7 [cytoplasm] + pmet_r_3275 [lipid particle] => H+ [lipid particle] + oleate [lipid particle] + diglyceride (1-18:0, 2-16:1) [lipid particle]
   Genes: LDH1 [A0A0A8LAC7_9SACH]

652. TAG lipase (1-18:0, 2-16:1, 3-18:1), lipid particle (No2)
   0.00015579 prot_A0A0A8KYY9 [cytoplasm] + pmet_r_3275 [lipid particle] => H+ [lipid particle] + oleate [lipid particle] + diglyceride (1-18:0, 2-16:1) [lipid particle]
   Genes: TGL4 [A0A0A8KYY9_9SACH]

653. TAG lipase (1-18:0, 2-16:1, 3-18:1), lipid particle (No3)
   0.00015579 prot_A0A0A8KZ20 [cytoplasm] + pmet_r_3275 [lipid particle] => H+ [lipid particle] + oleate [lipid particle] + diglyceride (1-18:0, 2-16:1) [lipid particle]
   Genes: TGL3 [A0A0A8KZ20_9SACH]

654. TAG lipase (1-18:1, 2-16:1, 3-16:0), lipid particle (arm)
   triglyceride (1-18:1, 2-16:1, 3-16:0) + H2O => pmet_r_3276  (lipid particle)
   Genes: LDH1 [A0A0A8LAC7_9SACH] or TGL4 [A0A0A8KYY9_9SACH] or TGL3 [A0A0A8KZ20_9SACH] or TGL5 [YOR081C]

655. TAG lipase (1-18:1, 2-16:1, 3-16:0), lipid particle (No1)
   0.00015579 prot_A0A0A8LAC7 [cytoplasm] + pmet_r_3276 [lipid particle] => H+ [lipid particle] + palmitate [lipid particle] + diglyceride (1-18:1, 2-16:1) [lipid particle]
   Genes: LDH1 [A0A0A8LAC7_9SACH]

656. TAG lipase (1-18:1, 2-16:1, 3-16:0), lipid particle (No2)
   0.00015579 prot_A0A0A8KYY9 [cytoplasm] + pmet_r_3276 [lipid particle] => H+ [lipid particle] + palmitate [lipid particle] + diglyceride (1-18:1, 2-16:1) [lipid particle]
   Genes: TGL4 [A0A0A8KYY9_9SACH]

657. TAG lipase (1-18:1, 2-16:1, 3-16:0), lipid particle (No3)
   0.00015579 prot_A0A0A8KZ20 [cytoplasm] + pmet_r_3276 [lipid particle] => H+ [lipid particle] + palmitate [lipid particle] + diglyceride (1-18:1, 2-16:1) [lipid particle]
   Genes: TGL3 [A0A0A8KZ20_9SACH]

658. TAG lipase (1-18:1, 2-16:1, 3-16:1), lipid particle (arm)
   triglyceride (1-18:1, 2-16:1, 3-16:1) + H2O => pmet_r_3277  (lipid particle)
   Genes: LDH1 [A0A0A8LAC7_9SACH] or TGL4 [A0A0A8KYY9_9SACH] or TGL3 [A0A0A8KZ20_9SACH] or TGL5 [YOR081C]

659. TAG lipase (1-18:1, 2-16:1, 3-16:1), lipid particle (No1)
   0.00015579 prot_A0A0A8LAC7 [cytoplasm] + pmet_r_3277 [lipid particle] => H+ [lipid particle] + palmitoleate [lipid particle] + diglyceride (1-18:1, 2-16:1) [lipid particle]
   Genes: LDH1 [A0A0A8LAC7_9SACH]

660. TAG lipase (1-18:1, 2-16:1, 3-16:1), lipid particle (No2)
   0.00015579 prot_A0A0A8KYY9 [cytoplasm] + pmet_r_3277 [lipid particle] => H+ [lipid particle] + palmitoleate [lipid particle] + diglyceride (1-18:1, 2-16:1) [lipid particle]
   Genes: TGL4 [A0A0A8KYY9_9SACH]

661. TAG lipase (1-18:1, 2-16:1, 3-16:1), lipid particle (No3)
   0.00015579 prot_A0A0A8KZ20 [cytoplasm] + pmet_r_3277 [lipid particle] => H+ [lipid particle] + palmitoleate [lipid particle] + diglyceride (1-18:1, 2-16:1) [lipid particle]
   Genes: TGL3 [A0A0A8KZ20_9SACH]

662. TAG lipase (1-18:1, 2-16:1, 3-18:0), lipid particle (arm)
   triglyceride (1-18:1, 2-16:1, 3-18:0) + H2O => pmet_r_3278  (lipid particle)
   Genes: LDH1 [A0A0A8LAC7_9SACH] or TGL4 [A0A0A8KYY9_9SACH] or TGL3 [A0A0A8KZ20_9SACH] or TGL5 [YOR081C]

663. TAG lipase (1-18:1, 2-16:1, 3-18:0), lipid particle (No1)
   0.00015579 prot_A0A0A8LAC7 [cytoplasm] + pmet_r_3278 [lipid particle] => H+ [lipid particle] + stearate [lipid particle] + diglyceride (1-18:1, 2-16:1) [lipid particle]
   Genes: LDH1 [A0A0A8LAC7_9SACH]

664. TAG lipase (1-18:1, 2-16:1, 3-18:0), lipid particle (No2)
   0.00015579 prot_A0A0A8KYY9 [cytoplasm] + pmet_r_3278 [lipid particle] => H+ [lipid particle] + stearate [lipid particle] + diglyceride (1-18:1, 2-16:1) [lipid particle]
   Genes: TGL4 [A0A0A8KYY9_9SACH]

665. TAG lipase (1-18:1, 2-16:1, 3-18:0), lipid particle (No3)
   0.00015579 prot_A0A0A8KZ20 [cytoplasm] + pmet_r_3278 [lipid particle] => H+ [lipid particle] + stearate [lipid particle] + diglyceride (1-18:1, 2-16:1) [lipid particle]
   Genes: TGL3 [A0A0A8KZ20_9SACH]

666. TAG lipase (1-18:1, 2-16:1, 3-18:1), lipid particle (arm)
   triglyceride (1-18:1, 2-16:1, 3-18:1) + H2O => pmet_r_3279  (lipid particle)
   Genes: LDH1 [A0A0A8LAC7_9SACH] or TGL4 [A0A0A8KYY9_9SACH] or TGL3 [A0A0A8KZ20_9SACH] or TGL5 [YOR081C]

667. TAG lipase (1-18:1, 2-16:1, 3-18:1), lipid particle (No1)
   0.00015579 prot_A0A0A8LAC7 [cytoplasm] + pmet_r_3279 [lipid particle] => H+ [lipid particle] + oleate [lipid particle] + diglyceride (1-18:1, 2-16:1) [lipid particle]
   Genes: LDH1 [A0A0A8LAC7_9SACH]

668. TAG lipase (1-18:1, 2-16:1, 3-18:1), lipid particle (No2)
   0.00015579 prot_A0A0A8KYY9 [cytoplasm] + pmet_r_3279 [lipid particle] => H+ [lipid particle] + oleate [lipid particle] + diglyceride (1-18:1, 2-16:1) [lipid particle]
   Genes: TGL4 [A0A0A8KYY9_9SACH]

669. TAG lipase (1-18:1, 2-16:1, 3-18:1), lipid particle (No3)
   0.00015579 prot_A0A0A8KZ20 [cytoplasm] + pmet_r_3279 [lipid particle] => H+ [lipid particle] + oleate [lipid particle] + diglyceride (1-18:1, 2-16:1) [lipid particle]
   Genes: TGL3 [A0A0A8KZ20_9SACH]

670. TAG lipase (1-16:0, 2-18:1, 3-16:0), lipid particle (arm)
   triglyceride (1-16:0, 2-18:1, 3-16:0) + H2O => pmet_r_3280  (lipid particle)
   Genes: LDH1 [A0A0A8LAC7_9SACH] or TGL4 [A0A0A8KYY9_9SACH] or TGL3 [A0A0A8KZ20_9SACH] or TGL5 [YOR081C]

671. TAG lipase (1-16:0, 2-18:1, 3-16:0), lipid particle (No1)
   0.00015579 prot_A0A0A8LAC7 [cytoplasm] + pmet_r_3280 [lipid particle] => H+ [lipid particle] + palmitate [lipid particle] + diglyceride (1-16:0, 2-18:1) [lipid particle]
   Genes: LDH1 [A0A0A8LAC7_9SACH]

672. TAG lipase (1-16:0, 2-18:1, 3-16:0), lipid particle (No2)
   0.00015579 prot_A0A0A8KYY9 [cytoplasm] + pmet_r_3280 [lipid particle] => H+ [lipid particle] + palmitate [lipid particle] + diglyceride (1-16:0, 2-18:1) [lipid particle]
   Genes: TGL4 [A0A0A8KYY9_9SACH]

673. TAG lipase (1-16:0, 2-18:1, 3-16:0), lipid particle (No3)
   0.00015579 prot_A0A0A8KZ20 [cytoplasm] + pmet_r_3280 [lipid particle] => H+ [lipid particle] + palmitate [lipid particle] + diglyceride (1-16:0, 2-18:1) [lipid particle]
   Genes: TGL3 [A0A0A8KZ20_9SACH]

674. TAG lipase (1-16:0, 2-18:1, 3-16:1), lipid particle (arm)
   triglyceride (1-16:0, 2-18:1, 3-16:1) + H2O => pmet_r_3281  (lipid particle)
   Genes: LDH1 [A0A0A8LAC7_9SACH] or TGL4 [A0A0A8KYY9_9SACH] or TGL3 [A0A0A8KZ20_9SACH] or TGL5 [YOR081C]

675. TAG lipase (1-16:0, 2-18:1, 3-16:1), lipid particle (No1)
   0.00015579 prot_A0A0A8LAC7 [cytoplasm] + pmet_r_3281 [lipid particle] => H+ [lipid particle] + palmitoleate [lipid particle] + diglyceride (1-16:0, 2-18:1) [lipid particle]
   Genes: LDH1 [A0A0A8LAC7_9SACH]

676. TAG lipase (1-16:0, 2-18:1, 3-16:1), lipid particle (No2)
   0.00015579 prot_A0A0A8KYY9 [cytoplasm] + pmet_r_3281 [lipid particle] => H+ [lipid particle] + palmitoleate [lipid particle] + diglyceride (1-16:0, 2-18:1) [lipid particle]
   Genes: TGL4 [A0A0A8KYY9_9SACH]

677. TAG lipase (1-16:0, 2-18:1, 3-16:1), lipid particle (No3)
   0.00015579 prot_A0A0A8KZ20 [cytoplasm] + pmet_r_3281 [lipid particle] => H+ [lipid particle] + palmitoleate [lipid particle] + diglyceride (1-16:0, 2-18:1) [lipid particle]
   Genes: TGL3 [A0A0A8KZ20_9SACH]

678. TAG lipase (1-16:0, 2-18:1, 3-18:0), lipid particle (arm)
   triglyceride (1-16:0, 2-18:1, 3-18:0) + H2O => pmet_r_3282  (lipid particle)
   Genes: LDH1 [A0A0A8LAC7_9SACH] or TGL4 [A0A0A8KYY9_9SACH] or TGL3 [A0A0A8KZ20_9SACH] or TGL5 [YOR081C]

679. TAG lipase (1-16:0, 2-18:1, 3-18:0), lipid particle (No1)
   0.00015579 prot_A0A0A8LAC7 [cytoplasm] + pmet_r_3282 [lipid particle] => H+ [lipid particle] + stearate [lipid particle] + diglyceride (1-16:0, 2-18:1) [lipid particle]
   Genes: LDH1 [A0A0A8LAC7_9SACH]

680. TAG lipase (1-16:0, 2-18:1, 3-18:0), lipid particle (No2)
   0.00015579 prot_A0A0A8KYY9 [cytoplasm] + pmet_r_3282 [lipid particle] => H+ [lipid particle] + stearate [lipid particle] + diglyceride (1-16:0, 2-18:1) [lipid particle]
   Genes: TGL4 [A0A0A8KYY9_9SACH]

681. TAG lipase (1-16:0, 2-18:1, 3-18:0), lipid particle (No3)
   0.00015579 prot_A0A0A8KZ20 [cytoplasm] + pmet_r_3282 [lipid particle] => H+ [lipid particle] + stearate [lipid particle] + diglyceride (1-16:0, 2-18:1) [lipid particle]
   Genes: TGL3 [A0A0A8KZ20_9SACH]

682. TAG lipase (1-16:0, 2-18:1, 3-18:1), lipid particle (arm)
   triglyceride (1-16:0, 2-18:1, 3-18:1) + H2O => pmet_r_3283  (lipid particle)
   Genes: LDH1 [A0A0A8LAC7_9SACH] or TGL4 [A0A0A8KYY9_9SACH] or TGL3 [A0A0A8KZ20_9SACH] or TGL5 [YOR081C]

683. TAG lipase (1-16:0, 2-18:1, 3-18:1), lipid particle (No1)
   0.00015579 prot_A0A0A8LAC7 [cytoplasm] + pmet_r_3283 [lipid particle] => H+ [lipid particle] + oleate [lipid particle] + diglyceride (1-16:0, 2-18:1) [lipid particle]
   Genes: LDH1 [A0A0A8LAC7_9SACH]

684. TAG lipase (1-16:0, 2-18:1, 3-18:1), lipid particle (No2)
   0.00015579 prot_A0A0A8KYY9 [cytoplasm] + pmet_r_3283 [lipid particle] => H+ [lipid particle] + oleate [lipid particle] + diglyceride (1-16:0, 2-18:1) [lipid particle]
   Genes: TGL4 [A0A0A8KYY9_9SACH]

685. TAG lipase (1-16:0, 2-18:1, 3-18:1), lipid particle (No3)
   0.00015579 prot_A0A0A8KZ20 [cytoplasm] + pmet_r_3283 [lipid particle] => H+ [lipid particle] + oleate [lipid particle] + diglyceride (1-16:0, 2-18:1) [lipid particle]
   Genes: TGL3 [A0A0A8KZ20_9SACH]

686. TAG lipase (1-16:1, 2-18:1, 3-16:0), lipid particle (arm)
   triglyceride (1-16:1, 2-18:1, 3-16:0) + H2O => pmet_r_3284  (lipid particle)
   Genes: LDH1 [A0A0A8LAC7_9SACH] or TGL4 [A0A0A8KYY9_9SACH] or TGL3 [A0A0A8KZ20_9SACH] or TGL5 [YOR081C]

687. TAG lipase (1-16:1, 2-18:1, 3-16:0), lipid particle (No1)
   0.00015579 prot_A0A0A8LAC7 [cytoplasm] + pmet_r_3284 [lipid particle] => H+ [lipid particle] + palmitate [lipid particle] + diglyceride (1-16:1, 2-18:1) [lipid particle]
   Genes: LDH1 [A0A0A8LAC7_9SACH]

688. TAG lipase (1-16:1, 2-18:1, 3-16:0), lipid particle (No2)
   0.00015579 prot_A0A0A8KYY9 [cytoplasm] + pmet_r_3284 [lipid particle] => H+ [lipid particle] + palmitate [lipid particle] + diglyceride (1-16:1, 2-18:1) [lipid particle]
   Genes: TGL4 [A0A0A8KYY9_9SACH]

689. TAG lipase (1-16:1, 2-18:1, 3-16:0), lipid particle (No3)
   0.00015579 prot_A0A0A8KZ20 [cytoplasm] + pmet_r_3284 [lipid particle] => H+ [lipid particle] + palmitate [lipid particle] + diglyceride (1-16:1, 2-18:1) [lipid particle]
   Genes: TGL3 [A0A0A8KZ20_9SACH]

690. TAG lipase (1-16:1, 2-18:1, 3-16:1), lipid particle (arm)
   triglyceride (1-16:1, 2-18:1, 3-16:1) + H2O => pmet_r_3285  (lipid particle)
   Genes: LDH1 [A0A0A8LAC7_9SACH] or TGL4 [A0A0A8KYY9_9SACH] or TGL3 [A0A0A8KZ20_9SACH] or TGL5 [YOR081C]

691. TAG lipase (1-16:1, 2-18:1, 3-16:1), lipid particle (No1)
   0.00015579 prot_A0A0A8LAC7 [cytoplasm] + pmet_r_3285 [lipid particle] => H+ [lipid particle] + palmitoleate [lipid particle] + diglyceride (1-16:1, 2-18:1) [lipid particle]
   Genes: LDH1 [A0A0A8LAC7_9SACH]

692. TAG lipase (1-16:1, 2-18:1, 3-16:1), lipid particle (No2)
   0.00015579 prot_A0A0A8KYY9 [cytoplasm] + pmet_r_3285 [lipid particle] => H+ [lipid particle] + palmitoleate [lipid particle] + diglyceride (1-16:1, 2-18:1) [lipid particle]
   Genes: TGL4 [A0A0A8KYY9_9SACH]

693. TAG lipase (1-16:1, 2-18:1, 3-16:1), lipid particle (No3)
   0.00015579 prot_A0A0A8KZ20 [cytoplasm] + pmet_r_3285 [lipid particle] => H+ [lipid particle] + palmitoleate [lipid particle] + diglyceride (1-16:1, 2-18:1) [lipid particle]
   Genes: TGL3 [A0A0A8KZ20_9SACH]

694. TAG lipase (1-16:1, 2-18:1, 3-18:0), lipid particle (arm)
   triglyceride (1-16:1, 2-18:1, 3-18:0) + H2O => pmet_r_3286  (lipid particle)
   Genes: LDH1 [A0A0A8LAC7_9SACH] or TGL4 [A0A0A8KYY9_9SACH] or TGL3 [A0A0A8KZ20_9SACH] or TGL5 [YOR081C]

695. TAG lipase (1-16:1, 2-18:1, 3-18:0), lipid particle (No1)
   0.00015579 prot_A0A0A8LAC7 [cytoplasm] + pmet_r_3286 [lipid particle] => H+ [lipid particle] + stearate [lipid particle] + diglyceride (1-16:1, 2-18:1) [lipid particle]
   Genes: LDH1 [A0A0A8LAC7_9SACH]

696. TAG lipase (1-16:1, 2-18:1, 3-18:0), lipid particle (No2)
   0.00015579 prot_A0A0A8KYY9 [cytoplasm] + pmet_r_3286 [lipid particle] => H+ [lipid particle] + stearate [lipid particle] + diglyceride (1-16:1, 2-18:1) [lipid particle]
   Genes: TGL4 [A0A0A8KYY9_9SACH]

697. TAG lipase (1-16:1, 2-18:1, 3-18:0), lipid particle (No3)
   0.00015579 prot_A0A0A8KZ20 [cytoplasm] + pmet_r_3286 [lipid particle] => H+ [lipid particle] + stearate [lipid particle] + diglyceride (1-16:1, 2-18:1) [lipid particle]
   Genes: TGL3 [A0A0A8KZ20_9SACH]

698. TAG lipase (1-16:1, 2-18:1, 3-18:1), lipid particle (arm)
   triglyceride (1-16:1, 2-18:1, 3-18:1) + H2O => pmet_r_3287  (lipid particle)
   Genes: LDH1 [A0A0A8LAC7_9SACH] or TGL4 [A0A0A8KYY9_9SACH] or TGL3 [A0A0A8KZ20_9SACH] or TGL5 [YOR081C]

699. TAG lipase (1-16:1, 2-18:1, 3-18:1), lipid particle (No1)
   0.00015579 prot_A0A0A8LAC7 [cytoplasm] + pmet_r_3287 [lipid particle] => H+ [lipid particle] + oleate [lipid particle] + diglyceride (1-16:1, 2-18:1) [lipid particle]
   Genes: LDH1 [A0A0A8LAC7_9SACH]

700. TAG lipase (1-16:1, 2-18:1, 3-18:1), lipid particle (No2)
   0.00015579 prot_A0A0A8KYY9 [cytoplasm] + pmet_r_3287 [lipid particle] => H+ [lipid particle] + oleate [lipid particle] + diglyceride (1-16:1, 2-18:1) [lipid particle]
   Genes: TGL4 [A0A0A8KYY9_9SACH]

701. TAG lipase (1-16:1, 2-18:1, 3-18:1), lipid particle (No3)
   0.00015579 prot_A0A0A8KZ20 [cytoplasm] + pmet_r_3287 [lipid particle] => H+ [lipid particle] + oleate [lipid particle] + diglyceride (1-16:1, 2-18:1) [lipid particle]
   Genes: TGL3 [A0A0A8KZ20_9SACH]

702. TAG lipase (1-18:0, 2-18:1, 3-16:0), lipid particle (arm)
   triglyceride (1-18:0, 2-18:1, 3-16:0) + H2O => pmet_r_3288  (lipid particle)
   Genes: LDH1 [A0A0A8LAC7_9SACH] or TGL4 [A0A0A8KYY9_9SACH] or TGL3 [A0A0A8KZ20_9SACH] or TGL5 [YOR081C]

703. TAG lipase (1-18:0, 2-18:1, 3-16:0), lipid particle (No1)
   0.00015579 prot_A0A0A8LAC7 [cytoplasm] + pmet_r_3288 [lipid particle] => H+ [lipid particle] + palmitate [lipid particle] + diglyceride (1-18:0, 2-18:1) [lipid particle]
   Genes: LDH1 [A0A0A8LAC7_9SACH]

704. TAG lipase (1-18:0, 2-18:1, 3-16:0), lipid particle (No2)
   0.00015579 prot_A0A0A8KYY9 [cytoplasm] + pmet_r_3288 [lipid particle] => H+ [lipid particle] + palmitate [lipid particle] + diglyceride (1-18:0, 2-18:1) [lipid particle]
   Genes: TGL4 [A0A0A8KYY9_9SACH]

705. TAG lipase (1-18:0, 2-18:1, 3-16:0), lipid particle (No3)
   0.00015579 prot_A0A0A8KZ20 [cytoplasm] + pmet_r_3288 [lipid particle] => H+ [lipid particle] + palmitate [lipid particle] + diglyceride (1-18:0, 2-18:1) [lipid particle]
   Genes: TGL3 [A0A0A8KZ20_9SACH]

706. TAG lipase (1-18:0, 2-18:1, 3-16:1), lipid particle (arm)
   triglyceride (1-18:0, 2-18:1, 3-16:1) + H2O => pmet_r_3289  (lipid particle)
   Genes: LDH1 [A0A0A8LAC7_9SACH] or TGL4 [A0A0A8KYY9_9SACH] or TGL3 [A0A0A8KZ20_9SACH] or TGL5 [YOR081C]

707. TAG lipase (1-18:0, 2-18:1, 3-16:1), lipid particle (No1)
   0.00015579 prot_A0A0A8LAC7 [cytoplasm] + pmet_r_3289 [lipid particle] => H+ [lipid particle] + palmitoleate [lipid particle] + diglyceride (1-18:0, 2-18:1) [lipid particle]
   Genes: LDH1 [A0A0A8LAC7_9SACH]

708. TAG lipase (1-18:0, 2-18:1, 3-16:1), lipid particle (No2)
   0.00015579 prot_A0A0A8KYY9 [cytoplasm] + pmet_r_3289 [lipid particle] => H+ [lipid particle] + palmitoleate [lipid particle] + diglyceride (1-18:0, 2-18:1) [lipid particle]
   Genes: TGL4 [A0A0A8KYY9_9SACH]

709. TAG lipase (1-18:0, 2-18:1, 3-16:1), lipid particle (No3)
   0.00015579 prot_A0A0A8KZ20 [cytoplasm] + pmet_r_3289 [lipid particle] => H+ [lipid particle] + palmitoleate [lipid particle] + diglyceride (1-18:0, 2-18:1) [lipid particle]
   Genes: TGL3 [A0A0A8KZ20_9SACH]

710. TAG lipase (1-18:0, 2-18:1, 3-18:0), lipid particle (arm)
   triglyceride (1-18:0, 2-18:1, 3-18:0) + H2O => pmet_r_3290  (lipid particle)
   Genes: LDH1 [A0A0A8LAC7_9SACH] or TGL4 [A0A0A8KYY9_9SACH] or TGL3 [A0A0A8KZ20_9SACH] or TGL5 [YOR081C]

711. TAG lipase (1-18:0, 2-18:1, 3-18:0), lipid particle (No1)
   0.00015579 prot_A0A0A8LAC7 [cytoplasm] + pmet_r_3290 [lipid particle] => H+ [lipid particle] + stearate [lipid particle] + diglyceride (1-18:0, 2-18:1) [lipid particle]
   Genes: LDH1 [A0A0A8LAC7_9SACH]

712. TAG lipase (1-18:0, 2-18:1, 3-18:0), lipid particle (No2)
   0.00015579 prot_A0A0A8KYY9 [cytoplasm] + pmet_r_3290 [lipid particle] => H+ [lipid particle] + stearate [lipid particle] + diglyceride (1-18:0, 2-18:1) [lipid particle]
   Genes: TGL4 [A0A0A8KYY9_9SACH]

713. TAG lipase (1-18:0, 2-18:1, 3-18:0), lipid particle (No3)
   0.00015579 prot_A0A0A8KZ20 [cytoplasm] + pmet_r_3290 [lipid particle] => H+ [lipid particle] + stearate [lipid particle] + diglyceride (1-18:0, 2-18:1) [lipid particle]
   Genes: TGL3 [A0A0A8KZ20_9SACH]

714. TAG lipase (1-18:0, 2-18:1, 3-18:1), lipid particle (arm)
   triglyceride (1-18:0, 2-18:1, 3-18:1) + H2O => pmet_r_3291  (lipid particle)
   Genes: LDH1 [A0A0A8LAC7_9SACH] or TGL4 [A0A0A8KYY9_9SACH] or TGL3 [A0A0A8KZ20_9SACH] or TGL5 [YOR081C]

715. TAG lipase (1-18:0, 2-18:1, 3-18:1), lipid particle (No1)
   0.00015579 prot_A0A0A8LAC7 [cytoplasm] + pmet_r_3291 [lipid particle] => H+ [lipid particle] + oleate [lipid particle] + diglyceride (1-18:0, 2-18:1) [lipid particle]
   Genes: LDH1 [A0A0A8LAC7_9SACH]

716. TAG lipase (1-18:0, 2-18:1, 3-18:1), lipid particle (No2)
   0.00015579 prot_A0A0A8KYY9 [cytoplasm] + pmet_r_3291 [lipid particle] => H+ [lipid particle] + oleate [lipid particle] + diglyceride (1-18:0, 2-18:1) [lipid particle]
   Genes: TGL4 [A0A0A8KYY9_9SACH]

717. TAG lipase (1-18:0, 2-18:1, 3-18:1), lipid particle (No3)
   0.00015579 prot_A0A0A8KZ20 [cytoplasm] + pmet_r_3291 [lipid particle] => H+ [lipid particle] + oleate [lipid particle] + diglyceride (1-18:0, 2-18:1) [lipid particle]
   Genes: TGL3 [A0A0A8KZ20_9SACH]

718. TAG lipase (1-18:1, 2-18:1, 3-16:0), lipid particle (arm)
   triglyceride (1-18:1, 2-18:1, 3-16:0) + H2O => pmet_r_3292  (lipid particle)
   Genes: LDH1 [A0A0A8LAC7_9SACH] or TGL4 [A0A0A8KYY9_9SACH] or TGL3 [A0A0A8KZ20_9SACH] or TGL5 [YOR081C]

719. TAG lipase (1-18:1, 2-18:1, 3-16:0), lipid particle (No1)
   0.00015579 prot_A0A0A8LAC7 [cytoplasm] + pmet_r_3292 [lipid particle] => H+ [lipid particle] + palmitate [lipid particle] + diglyceride (1-18:1, 2-18:1) [lipid particle]
   Genes: LDH1 [A0A0A8LAC7_9SACH]

720. TAG lipase (1-18:1, 2-18:1, 3-16:0), lipid particle (No2)
   0.00015579 prot_A0A0A8KYY9 [cytoplasm] + pmet_r_3292 [lipid particle] => H+ [lipid particle] + palmitate [lipid particle] + diglyceride (1-18:1, 2-18:1) [lipid particle]
   Genes: TGL4 [A0A0A8KYY9_9SACH]

721. TAG lipase (1-18:1, 2-18:1, 3-16:0), lipid particle (No3)
   0.00015579 prot_A0A0A8KZ20 [cytoplasm] + pmet_r_3292 [lipid particle] => H+ [lipid particle] + palmitate [lipid particle] + diglyceride (1-18:1, 2-18:1) [lipid particle]
   Genes: TGL3 [A0A0A8KZ20_9SACH]

722. TAG lipase (1-18:1, 2-18:1, 3-16:1), lipid particle (arm)
   triglyceride (1-18:1, 2-18:1, 3-16:1) + H2O => pmet_r_3293  (lipid particle)
   Genes: LDH1 [A0A0A8LAC7_9SACH] or TGL4 [A0A0A8KYY9_9SACH] or TGL3 [A0A0A8KZ20_9SACH] or TGL5 [YOR081C]

723. TAG lipase (1-18:1, 2-18:1, 3-16:1), lipid particle (No1)
   0.00015579 prot_A0A0A8LAC7 [cytoplasm] + pmet_r_3293 [lipid particle] => H+ [lipid particle] + palmitoleate [lipid particle] + diglyceride (1-18:1, 2-18:1) [lipid particle]
   Genes: LDH1 [A0A0A8LAC7_9SACH]

724. TAG lipase (1-18:1, 2-18:1, 3-16:1), lipid particle (No2)
   0.00015579 prot_A0A0A8KYY9 [cytoplasm] + pmet_r_3293 [lipid particle] => H+ [lipid particle] + palmitoleate [lipid particle] + diglyceride (1-18:1, 2-18:1) [lipid particle]
   Genes: TGL4 [A0A0A8KYY9_9SACH]

725. TAG lipase (1-18:1, 2-18:1, 3-16:1), lipid particle (No3)
   0.00015579 prot_A0A0A8KZ20 [cytoplasm] + pmet_r_3293 [lipid particle] => H+ [lipid particle] + palmitoleate [lipid particle] + diglyceride (1-18:1, 2-18:1) [lipid particle]
   Genes: TGL3 [A0A0A8KZ20_9SACH]

726. TAG lipase (1-18:1, 2-18:1, 3-18:0), lipid particle (arm)
   triglyceride (1-18:1, 2-18:1, 3-18:0) + H2O => pmet_r_3294  (lipid particle)
   Genes: LDH1 [A0A0A8LAC7_9SACH] or TGL4 [A0A0A8KYY9_9SACH] or TGL3 [A0A0A8KZ20_9SACH] or TGL5 [YOR081C]

727. TAG lipase (1-18:1, 2-18:1, 3-18:0), lipid particle (No1)
   0.00015579 prot_A0A0A8LAC7 [cytoplasm] + pmet_r_3294 [lipid particle] => H+ [lipid particle] + stearate [lipid particle] + diglyceride (1-18:1, 2-18:1) [lipid particle]
   Genes: LDH1 [A0A0A8LAC7_9SACH]

728. TAG lipase (1-18:1, 2-18:1, 3-18:0), lipid particle (No2)
   0.00015579 prot_A0A0A8KYY9 [cytoplasm] + pmet_r_3294 [lipid particle] => H+ [lipid particle] + stearate [lipid particle] + diglyceride (1-18:1, 2-18:1) [lipid particle]
   Genes: TGL4 [A0A0A8KYY9_9SACH]

729. TAG lipase (1-18:1, 2-18:1, 3-18:0), lipid particle (No3)
   0.00015579 prot_A0A0A8KZ20 [cytoplasm] + pmet_r_3294 [lipid particle] => H+ [lipid particle] + stearate [lipid particle] + diglyceride (1-18:1, 2-18:1) [lipid particle]
   Genes: TGL3 [A0A0A8KZ20_9SACH]

730. TAG lipase (1-18:1, 2-18:1, 3-18:1), lipid particle (arm)
   triglyceride (1-18:1, 2-18:1, 3-18:1) + H2O => pmet_r_3295  (lipid particle)
   Genes: LDH1 [A0A0A8LAC7_9SACH] or TGL4 [A0A0A8KYY9_9SACH] or TGL3 [A0A0A8KZ20_9SACH] or TGL5 [YOR081C]

731. TAG lipase (1-18:1, 2-18:1, 3-18:1), lipid particle (No1)
   0.00015579 prot_A0A0A8LAC7 [cytoplasm] + pmet_r_3295 [lipid particle] => H+ [lipid particle] + oleate [lipid particle] + diglyceride (1-18:1, 2-18:1) [lipid particle]
   Genes: LDH1 [A0A0A8LAC7_9SACH]

732. TAG lipase (1-18:1, 2-18:1, 3-18:1), lipid particle (No2)
   0.00015579 prot_A0A0A8KYY9 [cytoplasm] + pmet_r_3295 [lipid particle] => H+ [lipid particle] + oleate [lipid particle] + diglyceride (1-18:1, 2-18:1) [lipid particle]
   Genes: TGL4 [A0A0A8KYY9_9SACH]

733. TAG lipase (1-18:1, 2-18:1, 3-18:1), lipid particle (No3)
   0.00015579 prot_A0A0A8KZ20 [cytoplasm] + pmet_r_3295 [lipid particle] => H+ [lipid particle] + oleate [lipid particle] + diglyceride (1-18:1, 2-18:1) [lipid particle]
   Genes: TGL3 [A0A0A8KZ20_9SACH]

734. PC phospholipase A2 (1-16:0, 2-16:1), lipid particle (No1)
   H2O [lipid particle] + phosphatidylcholine (1-16:0, 2-16:1) [lipid particle] + 0.00015579 prot_A0A0A8KYY9 [cytoplasm] => H+ [lipid particle] + palmitoleate [lipid particle] + 1-acylglycerophosphocholine (16:0) [lipid particle]
   Genes: TGL4 [A0A0A8KYY9_9SACH]

735. PC phospholipase A2 (1-16:1, 2-16:1), lipid particle (No1)
   H2O [lipid particle] + phosphatidylcholine (1-16:1, 2-16:1) [lipid particle] + 0.00015579 prot_A0A0A8KYY9 [cytoplasm] => H+ [lipid particle] + palmitoleate [lipid particle] + 1-acylglycerophosphocholine (16:1) [lipid particle]
   Genes: TGL4 [A0A0A8KYY9_9SACH]

736. PC phospholipase A2 (1-18:0, 2-16:1), lipid particle (No1)
   H2O [lipid particle] + phosphatidylcholine (1-18:0, 2-16:1) [lipid particle] + 0.00015579 prot_A0A0A8KYY9 [cytoplasm] => H+ [lipid particle] + palmitoleate [lipid particle] + 1-acylglycerophosphocholine (18:0) [lipid particle]
   Genes: TGL4 [A0A0A8KYY9_9SACH]

737. PC phospholipase A2 (1-18:1, 2-16:1), lipid particle (No1)
   H2O [lipid particle] + phosphatidylcholine (1-18:1, 2-16:1) [lipid particle] + 0.00015579 prot_A0A0A8KYY9 [cytoplasm] => H+ [lipid particle] + palmitoleate [lipid particle] + 1-acylglycerophosphocholine (18:1) [lipid particle]
   Genes: TGL4 [A0A0A8KYY9_9SACH]

738. PC phospholipase A2 (1-16:0, 2-18:1), lipid particle (No1)
   H2O [lipid particle] + phosphatidylcholine (1-16:0, 2-18:1) [lipid particle] + 0.00015579 prot_A0A0A8KYY9 [cytoplasm] => H+ [lipid particle] + oleate [lipid particle] + 1-acylglycerophosphocholine (16:0) [lipid particle]
   Genes: TGL4 [A0A0A8KYY9_9SACH]

739. PC phospholipase A2 (1-16:1, 2-18:1), lipid particle (No1)
   H2O [lipid particle] + phosphatidylcholine (1-16:1, 2-18:1) [lipid particle] + 0.00015579 prot_A0A0A8KYY9 [cytoplasm] => H+ [lipid particle] + oleate [lipid particle] + 1-acylglycerophosphocholine (16:1) [lipid particle]
   Genes: TGL4 [A0A0A8KYY9_9SACH]

740. PC phospholipase A2 (1-18:0, 2-18:1), lipid particle (No1)
   H2O [lipid particle] + phosphatidylcholine (1-18:0, 2-18:1) [lipid particle] + 0.00015579 prot_A0A0A8KYY9 [cytoplasm] => H+ [lipid particle] + oleate [lipid particle] + 1-acylglycerophosphocholine (18:0) [lipid particle]
   Genes: TGL4 [A0A0A8KYY9_9SACH]

741. PC phospholipase A2 (1-18:1, 2-18:1), lipid particle (No1)
   H2O [lipid particle] + phosphatidylcholine (1-18:1, 2-18:1) [lipid particle] + 0.00015579 prot_A0A0A8KYY9 [cytoplasm] => H+ [lipid particle] + oleate [lipid particle] + 1-acylglycerophosphocholine (18:1) [lipid particle]
   Genes: TGL4 [A0A0A8KYY9_9SACH]

742. PE phospholipase A2 (1-16:0, 2-16:1), lipid particle (No1)
   H2O [lipid particle] + phosphatidylethanolamine (1-16:0, 2-16:1) [lipid particle] + 0.00015579 prot_A0A0A8KYY9 [cytoplasm] => H+ [lipid particle] + palmitoleate [lipid particle] + 1-acylglycerophosphoethanolamine (16:0) [lipid particle]
   Genes: TGL4 [A0A0A8KYY9_9SACH]

743. PE phospholipase A2 (1-16:1, 2-16:1), lipid particle (No1)
   H2O [lipid particle] + phosphatidylethanolamine (1-16:1, 2-16:1) [lipid particle] + 0.00015579 prot_A0A0A8KYY9 [cytoplasm] => H+ [lipid particle] + palmitoleate [lipid particle] + 1-acylglycerophosphoethanolamine (16:1) [lipid particle]
   Genes: TGL4 [A0A0A8KYY9_9SACH]